One subsystem of GCA_009680455.1 (dienerlab/2026_strain_course), a genome-scale metabolic model of an organism or community that the file does not name: 6 reactions and 6 genes.

- Acetyl-CoA + carboxybiotin -> Malonyl-CoA + BIOT in the cytosol. Acetyl-CoA carbon-dioxide ligase (EC 2.1.3.15), encoded by (WKRD01000004_1_96 or WKRD01000006_1_13) and (WKRD01000004_1_97 or WKRD01000006_1_14).
- ATP + BIOT -> PPi + Biotinyl-5-AMP in the cytosol. Biotin:CoA ligase (AMP-forming) (EC 6.3.4.15), encoded by WKRD01000006_1_63. KEGG R01074; MetaNetX MNXR96208.
- Biotinyl-5-AMP + Apo-[carboxylase] -> H+ + AMP + Holo-[carboxylase] in the cytosol. Biotinyl-5'-AMP:apo-[carboxylase] ligase (AMP-forming) (EC 6.3.4.15), encoded by WKRD01000006_1_63. KEGG R05145; MetaNetX MNXR109352.
- ATP + H2CO3 + Holo-[carboxylase] -> Phosphate + H+ + ADP + Carboxybiotin-carboxyl-carrier protein in the cytosol. biotin-carboxyl-carrier-protein:carbon-dioxide ligase (ADP-forming) (EC 6.3.4.14), encoded by WKRD01000006_1_12. KEGG R04385; MetaNetX MNXR96330.
- Acetyl-CoA + Carboxybiotin-carboxyl-carrier protein -> Malonyl-CoA + Holo-[carboxylase] in the cytosol. Acetyl-CoA:carbon-dioxide ligase (ADP-forming) (EC 2.1.3.15), encoded by (WKRD01000004_1_96 or WKRD01000006_1_13) and (WKRD01000004_1_97 or WKRD01000006_1_14). KEGG R04386; MetaNetX MNXR95220.
- ATP + BIOT + Apo-[acetyl-CoA carboxylase] -> PPi + H+ + AMP + Holo-[acetyl-CoA carboxylase] in the cytosol. Biotin:apo-[acetyl-CoA:carbondioxide ligase (ADP-forming)] ligase (AMP-forming) (EC 6.3.4.15), encoded by WKRD01000006_1_63. KEGG R04562; MetaNetX MNXR108967.

Subsystem: biotin-carboxyl carrier protein assembly